Pantothenate and CoA biosynthesis in Firmicutes bacterium CAG:238
Subsystem of 1263011.0 (lanl/friendlyNets), a genome-scale metabolic model of Firmicutes bacterium CAG:238. It holds 6 reactions and 4 genes.
The model file names no subsystems; reactions are grouped by the subsystem or pathway that their identifiers have in BiGG, VMH, KEGG or MetaCyc, so a group may be only a fragment of its pathway.

- PAN + ATP => 4-phosphopantothenate + ADP + H+ in the cytosol. ATP:pantothenate 4'-phosphotransferase (EC 2.7.1.33), encoded by CDA92474.1 or CDA89677.1.
- N-Pantothenoylcysteine + ATP => (R)-4'-Phosphopantothenoyl-L-cysteine + ADP + H+ in the cytosol. ATP:pantothenate 4'-phosphotransferase (EC 2.7.1.33), encoded by CDA89677.1.
- Pantetheine + ATP => ADP + H+ + Phosphopantetheine in the cytosol. ATP:pantothenate 4'-phosphotransferase (EC 2.7.1.33, 2.7.1.34), encoded by CDA89677.1 or CDA92474.1.
- Phosphopantetheine + ATP => PPi + Dephospho-CoA in the cytosol. ATP:pantetheine-4'-phosphate adenylyltransferase (EC 2.7.7.3), encoded by CDA92261.1.
- Dephospho-CoA + ATP => ADP + CoA + H+ in the cytosol. ATP:dephospho-CoA 3'-phosphotransferase (EC 2.7.1.24), encoded by CDA89484.1.
- CoA + apo-ACP => Adenosine 3-5-bisphosphate + ACP in the cytosol. CoA:apo-[acyl-carrier-protein] pantetheinephosphotransferase (EC 2.7.8.-, 2.7.8.7), no gene assigned.

Genes: CDA89484.1, CDA92261.1, CDA92474.1, CDA89677.1